# Cationic antimicrobial peptide (CAMP) resistance - Bacillus subtilis subsp. subtilis OH 131.1
KEGG pathway bsus01503
Organism: Bacillus subtilis subsp. subtilis OH 131.1 (Prokaryotes > Bacteria > Bacilli > Bacillus)
Projected from a reference pathway through KEGG orthologs, so not all of it need apply to this organism.
Class: Human Diseases > Drug resistance: antimicrobial

Cationic antimicrobial peptides (CAMPs) play an important role in host defense against microbial infection and are key components of the innate immune response. These are found among all classes of life ranging from prokaryotes to humans. In addition to the natural peptides, thousands of synthetic variants have been produced. CAMPs weaken the integrity of the bacterial inner and outer membranes and subsequently kill bacterial cells. On the other hand, bacteria have developed a number of mechanisms against CAMPs. These resistance mechanisms include decreased affinity to CAMPs by substitution of anionic cell surface constituents with cationic molecules; biosynthesis and crosslinking of cell envelope components; external trapping mechanisms that bind or neutralize the CAMPs by direct secretion of proteins, or the release of CAMPs binding molecules from the host cell surface; membrane efflux pumps; and production of peptidases.

## Interactions and regulation (reference wiring, genes placed by orthology)
* Q433_21245 [dltD] binds Q433_21235 [dltB].
* Q433_21240 [dltC] binds D-Alanine.

## Genes
* Q433_00955: N-acetylmuramoyl-L-alanine amidase [K01448; EC 3.5.1.28]
* Q433_09895: N-acetylmuramoyl-L-alanine amidase [K01448; EC 3.5.1.28]
* Q433_13220: hypothetical protein [K01448; EC 3.5.1.28]
* Q433_14865: N-acetylmuramoyl-L-alanine amidase [K01448; EC 3.5.1.28]
* Q433_19500: N-acetylmuramoyl-L-alanine amidase [K01448; EC 3.5.1.28]
* Q433_07375: serine protease [K04771; EC 3.4.21.107]
* Q433_18065: serine protease [K04771; EC 3.4.21.107]
* Q433_21230: alanine-phosphoribitol ligase [K03367; EC 6.1.1.13]
* Q433_21235: alanine transporter [K03739]
* Q433_21240: alanine-phosphoribitol ligase [K14188; EC 6.1.1.13]
* Q433_21245: alanine transporter [K03740]
* Q433_04705: phosphatidylglycerol lysyltransferase [K14205; EC 2.3.2.3]
